Glycerophospholipid metabolism in Loigolactobacillus coryniformis subsp. coryniformis KCTC 3167 = DSM 20001
Subsystem of Lactobacillus coryniformis subsp. coryniformis KCTC 3167 (Tjmoutinho/Lactobacillus), a genome-scale metabolic model of Loigolactobacillus coryniformis subsp. coryniformis KCTC 3167 = DSM 20001. It holds 8 reactions and 10 genes.
The model file names no subsystems; reactions are grouped by the subsystem or pathway that their identifiers have in BiGG, VMH, KEGG or MetaCyc, so a group may be only a fragment of its pathway.

reaction | equation | compartment | EC | gene rule | PMID
ethanolamine ammonia-lyase (acetaldehyde-forming) | Aminoethanol → NH3 + Acetaldehyde | cytosol | 4.3.1.7 | 913848_._3_._peg_._191 or 913848_._3_._peg_._192 or 913848_._3_._peg_._1498 | -
sn-Glycerol-3-phosphate:oxygen 2-oxidoreductase | O2 + Glycerol-3-phosphate → H2O2 + Glycerone-phosphate | cytosol | 1.1.3.21 | 913848_._3_._peg_._2125 | -
sn-Glycerol-3-phosphate:NADP+ 2-oxidoreductase | NADP + Glycerol-3-phosphate ⇌ NADPH + H+ + Glycerone-phosphate | cytosol | 1.1.1.94 | 913848_._3_._peg_._101 or 913848_._3_._peg_._101 | -
sn-Glycerol-3-phosphate:NAD+ 2-oxidoreductase | NAD + Glycerol-3-phosphate ⇌ NADH + H+ + Glycerone-phosphate | cytosol | 1.1.1.8, 1.1.1.94 | 913848_._3_._peg_._101 or 913848_._3_._peg_._101 | -
Acyl-CoA:glycerone-phosphate O-acyltransferase | Glycerone-phosphate + Acyl-CoA ⇌ CoA + Acylglycerone phosphate | cytosol | 2.3.1.42 | 913848_._3_._peg_._1379 | -
CTP:ethanolamine-phosphate cytidylyltransferase | CTP + Phosphoethanolamine ⇌ PPi + CDPethanolamine | cytosol | 2.7.7.14 | 913848_._3_._peg_._1677 | -
ATP:choline phosphotransferase | ATP + Choline ⇌ ADP + H+ + Phosphocholine | cytosol | 2.7.1.32 | 913848_._3_._peg_._1854 | -
CTP:sn-glycerol-3-phosphate cytidylyltransferase | CTP + Glycerol-3-phosphate ⇌ PPi + CDPglycerol | cytosol | 2.7.7.39 | 913848_._3_._peg_._1174 or 913848_._3_._peg_._469 | -